Glutathione metabolism in Salmonella enterica subsp enterica serovar Montevideo str ATCC BAA710
Subsystem of AGORA2 Salmonella enterica subsp enterica serovar Montevideo str ATCC BAA710, a genome-scale metabolic model of Salmonella enterica subsp enterica serovar Montevideo str ATCC BAA710, version 2.01. It holds 8 reactions and 11 genes.

- L-3-Cyanoalanine + L-glutamate + proton <=> gamma-Glutamyl-beta-cyanoalanine + Water in the cytosol. (5-Glutamyl)-peptide:amino-acid 5-glutamyltransferase (EC 2.3.2.2), encoded by SEEM710_RS32540.
- L-3-Cyanoalanine + L-glutamate + 2 proton => gamma-Glutamyl-3-aminopropiononitrile + Carbon dioxide + Water in the cytosol. (5-Glutamyl)-peptide:amino-acid 5-glutamyltransferase (EC 2.3.2.2), encoded by SEEM710_RS32540.
- L-cysteinylglycine + Water => L-cysteine + Glycine in the cytosol. Alanyl Aminopeptidase (Cys-Gly) (EC 3.4.11.1, 3.4.11.2, 3.4.11.23, 3.4.13.-, 3.4.13.18), encoded by SEEM710_RS40095 or SEEM710_RS36705 or SEEM710_RS41210 or SEEM710_RS37310 or SEEM710_RS40660 or SEEM710_RS28265 or (SEEM710_RS40660 or SEEM710_RS36825).
- ATP + L-cysteine + L-glutamate => ADP + gamma-L-Glutamyl-L-cysteine + proton + hydrogenphosphate in the cytosol. Gamma-Glutamylcysteine Synthetase (EC 6.3.2.2), encoded by SEEM710_RS29005.
- ATP + gamma-L-Glutamyl-L-cysteine + Glycine => ADP + Reduced glutathione + proton + hydrogenphosphate in the cytosol. Glutathione Synthetase (EC 6.3.2.3), no gene assigned.
- 2 Reduced glutathione + Hydrogen peroxide => Oxidized glutathione + 2 Water in the cytosol. Glutathione Peroxidase (EC 1.11.1.9), encoded by SEEM710_RS42615.
- 2 Reduced glutathione + Nicotinamide adenine dinucleotide phosphate <=> Oxidized glutathione + proton + Nicotinamide adenine dinucleotide phosphate - reduced in the cytosol. glutathione disulfide reductase (EC 1.8.1.7), encoded by SEEM710_RS32750.
- L-cysteinylglycine + L-glutamate => Reduced glutathione + Water in the cytosol. Gamma-glutamyltransferase (EC 2.3.2.2), encoded by SEEM710_RS32540.